Carbon metabolism - Clostridium cochlearium
KEGG pathway ccoh01200
Organism: Clostridium cochlearium (Prokaryotes > Bacteria > Clostridia > Clostridium)
The steps and any description are KEGG's general ones. This genome's genes are matched to them by orthology.
Class: Pathway map

Carbon metabolism is the most basic aspect of life. This map presents an overall view of central carbon metabolism, where the number of carbons is shown for each compound denoted by a circle, excluding a cofactor (CoA, CoM, THF, or THMPT) that is replaced by an asterisk. The map contains carbon utilization pathways of glycolysis (map00010), pentose phosphate pathway (map00030), and citrate cycle (map00020), and six known carbon fixation pathways (map00710 and map00720) as well as some pathways of methane metabolism (map00680). The six carbon fixation pathways are: (1) reductive pentose phosphate cycle (Calvin cycle) in plants and cyanobacteria that perform oxygenic photosynthesis, (2) reductive citrate cycle in photosynthetic green sulfur bacteria and some chemolithoautotrophs, (3) 3-hydroxypropionate bi-cycle in photosynthetic green nonsulfur bacteria, two variants of 4-hydroxybutyrate pathways in Crenarchaeota called (4) hydroxypropionate-hydroxybutyrate cycle and (5) dicarboxylate-hydroxybutyrate cycle, and (6) reductive acetyl-CoA pathway in methanogenic bacteria.

## Glycolysis (Embden-Meyerhof pathway), glucose => pyruvate (module M00001, complete in this genome)
(1) alpha-D-Glucose => alpha-D-Glucose 6-phosphate. ATP + alpha-D-Glucose <=> ADP + alpha-D-Glucose 6-phosphate (R01786, EC 2.7.1.2). Catalysed by glucokinase: glcK (SAMEA4530647_0087).
(2) alpha-D-Glucose 6-phosphate <=> D-Fructose 6-phosphate (R13199, EC 5.3.1.9). Catalysed by glucose-6-phosphate isomerase: pgi (SAMEA4530647_2093).
(3) D-Fructose 6-phosphate => D-Fructose 1,6-bisphosphate. ATP + D-Fructose 6-phosphate <=> ADP + D-Fructose 1,6-bisphosphate (R00756, EC 2.7.1.11). Catalysed by 6-phosphofructokinase 1: pfkA (SAMEA4530647_2190).
(4) D-Fructose 1,6-bisphosphate <=> Glycerone phosphate + D-Glyceraldehyde 3-phosphate (R01068, EC 4.1.2.13). Catalysed by fructose-bisphosphate aldolase, class II: fba (SAMEA4530647_0208).
(5) Glycerone phosphate <=> D-Glyceraldehyde 3-phosphate. D-Glyceraldehyde 3-phosphate <=> Glycerone phosphate (R01015, EC 5.3.1.1). Catalysed by triosephosphate isomerase (TIM): tpiA (SAMEA4530647_0247).
(6) D-Glyceraldehyde 3-phosphate <=> 3-Phospho-D-glyceroyl phosphate. D-Glyceraldehyde 3-phosphate + Orthophosphate + NAD+ <=> 3-Phospho-D-glyceroyl phosphate + NADH + H+ (R01061, EC 1.2.1.12). Catalysed by glyceraldehyde 3-phosphate dehydrogenase (phosphorylating): gap (SAMEA4530647_0245).
(7) 3-Phospho-D-glyceroyl phosphate <=> 3-Phospho-D-glycerate. ATP + 3-Phospho-D-glycerate <=> ADP + 3-Phospho-D-glyceroyl phosphate (R01512, EC 2.7.2.3). Catalysed by phosphoglycerate kinase: pgk (SAMEA4530647_0246).
(8) 3-Phospho-D-glycerate <=> 2-Phospho-D-glycerate. 2-Phospho-D-glycerate <=> 3-Phospho-D-glycerate (R01518, EC 5.4.2.12). Catalysed by 2,3-bisphosphoglycerate-independent phosphoglycerate mutase: gpmI (SAMEA4530647_0248).
(9) 2-Phospho-D-glycerate <=> Phosphoenolpyruvate. 2-Phospho-D-glycerate <=> Phosphoenolpyruvate + H2O (R00658, EC 4.2.1.11). Catalysed by enolase 1/2/3: eno (SAMEA4530647_0249).
(10) Phosphoenolpyruvate => Pyruvate. ATP + Pyruvate <=> ADP + Phosphoenolpyruvate (R00200, EC 2.7.1.40). Catalysed by pyruvate kinase: pyk (SAMEA4530647_2189).

## Pentose phosphate pathway, non-oxidative phase, fructose-6P => ribose-5P (module M00007, complete in this genome)
(1) D-Fructose 6-phosphate + D-Glyceraldehyde 3-phosphate <=> D-Erythrose 4-phosphate + D-Xylulose 5-phosphate (R01067, EC 2.2.1.1). Catalysed by transketolase: tkt (SAMEA4530647_1152).
(2) D-Erythrose 4-phosphate + D-Fructose 6-phosphate <=> Sedoheptulose 7-phosphate + D-Glyceraldehyde 3-phosphate. Sedoheptulose 7-phosphate + D-Glyceraldehyde 3-phosphate <=> D-Erythrose 4-phosphate + D-Fructose 6-phosphate (R08575, EC 2.2.1.2). Catalysed by transaldolase: tal (SAMEA4530647_0085).
(3) Sedoheptulose 7-phosphate + D-Glyceraldehyde 3-phosphate <=> D-Ribose 5-phosphate + D-Xylulose 5-phosphate (R01641, EC 2.2.1.1). Catalysed by transketolase: tkt.
(4) D-Xylulose 5-phosphate <=> D-Ribulose 5-phosphate. D-Ribulose 5-phosphate <=> D-Xylulose 5-phosphate (R01529, EC 5.1.3.1). Catalysed by ribulose-phosphate 3-epimerase: rpe (SAMEA4530647_1040).
(5) D-Ribulose 5-phosphate <=> D-Ribose 5-phosphate. D-Ribose 5-phosphate <=> D-Ribulose 5-phosphate (R01056, EC 5.3.1.6). Catalysed by ribose 5-phosphate isomerase B: rpiB (SAMEA4530647_0164).

## Pyruvate oxidation, pyruvate => acetyl-CoA (module M00307, complete in this genome)
(1) Pyruvate + Thiamin diphosphate => 2-(alpha-Hydroxyethyl)thiamine diphosphate. Reaction R00014. No gene is listed for this step.
(2) 2-(alpha-Hydroxyethyl)thiamine diphosphate + Enzyme N6-(lipoyl)lysine => [Dihydrolipoyllysine-residue acetyltransferase] S-acetyldihydrolipoyllysine + Thiamin diphosphate. Reaction R03270. No gene is listed for this step.
(3) [Dihydrolipoyllysine-residue acetyltransferase] S-acetyldihydrolipoyllysine => Acetyl-CoA + Enzyme N6-(dihydrolipoyl)lysine. Reaction R02569. No gene is listed for this step.
Alternative to steps 1-3: Pyruvate => Acetyl-CoA. Pyruvate + CoA + NAD+ <=> Acetyl-CoA + CO2 + NADH + H+ (R00209, EC 1.2.1.104). Catalysed by dihydrolipoyl dehydrogenase: pdhD (SAMEA4530647_1810). Alternatively: 2 Reduced ferredoxin + Acetyl-CoA + CO2 + 2 H+ <=> 2 Oxidized ferredoxin + Pyruvate + CoA (R01196, EC 1.2.7.1). Catalysed by pyruvate ferredoxin oxidoreductase alpha subunit: porA_3 (SAMEA4530647_2227); pyruvate ferredoxin oxidoreductase beta subunit: porB (SAMEA4530647_2226); pyruvate ferredoxin oxidoreductase delta subunit: porD (SAMEA4530647_2228); pyruvate ferredoxin oxidoreductase gamma subunit: porC (SAMEA4530647_2229); pyruvate-ferredoxin/flavodoxin oxidoreductase: porA_1 (SAMEA4530647_0951), porA_2 (SAMEA4530647_1526). Alternatively: Pyruvate + CoA + Oxidized flavodoxin <=> Acetyl-CoA + CO2 + Reduced flavodoxin (R10866, EC 1.2.8.1). Catalysed by pyruvate-ferredoxin/flavodoxin oxidoreductase: porA_1, porA_2.
(4) Enzyme N6-(dihydrolipoyl)lysine => Enzyme N6-(lipoyl)lysine. Enzyme N6-(dihydrolipoyl)lysine + NAD+ <=> Enzyme N6-(lipoyl)lysine + NADH + H+ (R07618, EC 1.8.1.4). Catalysed by dihydrolipoyl dehydrogenase: pdhD.

## Cysteine biosynthesis, serine => cysteine (module M00021, complete in this genome)
(1) L-Serine => O-Acetyl-L-serine. L-Serine + Acetyl-CoA <=> O-Acetyl-L-serine + CoA (R00586, EC 2.3.1.30). Catalysed by serine O-acetyltransferase: cysE (SAMEA4530647_0219).
(2) O-Acetyl-L-serine + Hydrogen sulfide => L-Cysteine. O-Acetyl-L-serine + Hydrogen sulfide <=> L-Cysteine + Acetate (R00897, EC 2.5.1.47). Catalysed by cysteine synthase: cysK1 (SAMEA4530647_1167).

## Phosphate acetyltransferase-acetate kinase pathway, acetyl-CoA => acetate (module M00579, complete in this genome)
(1) Acetyl-CoA <=> Acetyl phosphate. Acetyl-CoA + Orthophosphate <=> CoA + Acetyl phosphate (R00230, EC 2.3.1.8). Catalysed by phosphate acetyltransferase: eutD (SAMEA4530647_1052); putative phosphotransacetylase: pduL (SAMEA4530647_0796).
(2) Acetyl phosphate <=> Acetate. ATP + Acetate <=> ADP + Acetyl phosphate (R00315, EC 2.7.2.1). Catalysed by acetate kinase: ackA (SAMEA4530647_1053).

## Reductive pentose phosphate cycle (Calvin cycle) (module M00165, partly present)
(1) CO2 + D-Ribulose 1,5-bisphosphate => 3-Phospho-D-glycerate. Reaction R00024. No gene is listed for this step.
(2) 3-Phospho-D-glycerate <=> 3-Phospho-D-glyceroyl phosphate. Reaction R01512 (pgk), as in step 7 of module M00001.
(3) 3-Phospho-D-glyceroyl phosphate <=> D-Glyceraldehyde 3-phosphate. Reaction R01061 (gap), as in step 6 of module M00001.
(4) D-Glyceraldehyde 3-phosphate <=> Glycerone phosphate. Reaction R01015 (tpiA), as in step 5 of module M00001.
(5) D-Glyceraldehyde 3-phosphate + Glycerone phosphate <=> D-Fructose 1,6-bisphosphate. Reaction R01068 (fba), as in step 4 of module M00001.
(6) D-Fructose 1,6-bisphosphate => D-Fructose 6-phosphate. D-Fructose 1,6-bisphosphate + H2O <=> D-Fructose 6-phosphate + Orthophosphate (R00762, EC 3.1.3.11). Catalysed by fructose-1,6-bisphosphatase II: glpX (SAMEA4530647_0831).
(7) D-Fructose 6-phosphate + D-Glyceraldehyde 3-phosphate <=> D-Erythrose 4-phosphate + D-Xylulose 5-phosphate. Reaction R01067 (tkt), as in step 1 of module M00007.
(8) D-Erythrose 4-phosphate + Glycerone phosphate => Sedoheptulose 1,7-bisphosphate. Sedoheptulose 1,7-bisphosphate <=> Glycerone phosphate + D-Erythrose 4-phosphate (R01829, EC 4.1.2.13). Catalysed by fructose-bisphosphate aldolase, class II: fba.
(9) From the product of step 7: D-Erythrose 4-phosphate + D-Fructose 6-phosphate <=> Sedoheptulose 7-phosphate + D-Glyceraldehyde 3-phosphate. Reaction R08575 (tal), as in step 2 of module M00007.
(10) From the product of step 8: Sedoheptulose 1,7-bisphosphate => Sedoheptulose 7-phosphate. Reaction R01845. No gene is listed for this step.
(11) Sedoheptulose 7-phosphate + D-Glyceraldehyde 3-phosphate <=> D-Ribose 5-phosphate + D-Xylulose 5-phosphate. Reaction R01641 (tkt), as in step 3 of module M00007.
(12) D-Ribose 5-phosphate <=> D-Ribulose 5-phosphate. Reaction R01056 (rpiB), as in step 5 of module M00007.
(13) From the product of step 11: D-Xylulose 5-phosphate <=> D-Ribulose 5-phosphate. Reaction R01529 (rpe), as in step 4 of module M00007.
(14) D-Ribulose 5-phosphate => D-Ribulose 1,5-bisphosphate. Reaction R01523. No gene is listed for this step.

## Further reactions
Acetyl-CoA => Malonyl-CoA. ATP + Acetyl-CoA + HCO3- <=> ADP + Orthophosphate + Malonyl-CoA (R00742, EC 6.4.1.2). Catalysed by acetyl-CoA carboxylase, biotin carboxylase subunit: accC (SAMEA4530647_2431); acetyl-CoA carboxylase biotin carboxyl carrier protein: accB (SAMEA4530647_2433).
Fumarate <=> (S)-Malate. (S)-Malate <=> Fumarate + H2O (R01082, EC 4.2.1.2). Catalysed by fumarate hydratase subunit alpha: ttdA (SAMEA4530647_2258); fumarate hydratase subunit beta: fumB (SAMEA4530647_2257).
Crotonoyl-CoA <=> (S)-3-Hydroxybutanoyl-CoA. (S)-3-Hydroxybutanoyl-CoA <=> Crotonoyl-CoA + H2O (R03026, EC 4.2.1.150). Catalysed by short-chain-enoyl-CoA hydratase: echA8 (SAMEA4530647_2131).
Acetoacetyl-CoA <=> Acetyl-CoA. 2 Acetyl-CoA <=> CoA + Acetoacetyl-CoA (R00238, EC 2.3.1.9). Catalysed by acetyl-CoA C-acetyltransferase: thlA (SAMEA4530647_0169).
Pyruvate => Phosphoenolpyruvate. ATP + Pyruvate + Orthophosphate <=> AMP + Phosphoenolpyruvate + Diphosphate (R00206, EC 2.7.9.1). Catalysed by pyruvate, orthophosphate dikinase: ppdK (SAMEA4530647_1780).
Pyruvate => Oxaloacetate. ATP + Pyruvate + HCO3- <=> ADP + Orthophosphate + Oxaloacetate (R00344, EC 6.4.1.1). Catalysed by pyruvate carboxylase: cfiB (SAMEA4530647_1906).
Glycine => Ammonia. Glycine + Tetrahydrofolate + NAD+ <=> 5,10-Methylenetetrahydrofolate + Ammonia + CO2 + NADH + H+ (R01221, EC 1.4.1.27). Catalysed by dihydrolipoyl dehydrogenase: pdhD.
(S)-Malate <=> Pyruvate. (S)-Malate + NAD+ <=> Pyruvate + CO2 + NADH + H+ (R00214, EC 1.1.1.38). Catalysed by malate dehydrogenase (oxaloacetate-decarboxylating): maeB_1 (SAMEA4530647_0223), maeB_2 (SAMEA4530647_2171).
CO2 <=> CO. CO + H2O + 2 Oxidized ferredoxin <=> CO2 + 2 Reduced ferredoxin + 2 H+ (R07157, EC 1.2.7.4). Catalysed by anaerobic carbon-monoxide dehydrogenase catalytic subunit: cooS1_1 (SAMEA4530647_0946).
Formate + Tetrahydrofolate => 10-Formyltetrahydrofolate. Tetrahydrofolate + Formate + ATP <=> ADP + Orthophosphate + 10-Formyltetrahydrofolate (R00943, EC 6.3.4.3). Catalysed by formate--tetrahydrofolate ligase: fhs (SAMEA4530647_1980).
10-Formyltetrahydrofolate => 5,10-Methenyltetrahydrofolate. 5,10-Methenyltetrahydrofolate + H2O <=> 10-Formyltetrahydrofolate + H+ (R01655, EC 3.5.4.9). Catalysed by methylenetetrahydrofolate dehydrogenase (NADP+) / methenyltetrahydrofolate cyclohydrolase: folD (SAMEA4530647_1351); methenyltetrahydrofolate cyclohydrolase: fchA (SAMEA4530647_1979).
5,10-Methenyltetrahydrofolate => 5,10-Methylenetetrahydrofolate. 5,10-Methylenetetrahydrofolate + NADP+ <=> 5,10-Methenyltetrahydrofolate + NADPH (R01220, EC 1.5.1.5). Catalysed by methylenetetrahydrofolate dehydrogenase (NADP+) / methenyltetrahydrofolate cyclohydrolase: folD.
Propanoyl-CoA => Propenoyl-CoA. Electron-transferring flavoprotein + Propanoyl-CoA <=> Reduced electron-transferring flavoprotein + Propenoyl-CoA (R04432, EC 1.3.8.1). Catalysed by butyryl-CoA dehydrogenase: SAMEA4530647_1847, SAMEA4530647_1850, SAMEA4530647_2130.
Dihydrolipoylprotein => Lipoylprotein. Dihydrolipoylprotein + NAD+ <=> Lipoylprotein + NADH + H+ (R03815, EC 1.8.1.4). Catalysed by dihydrolipoyl dehydrogenase: pdhD.
3-Phospho-D-glycerate => 3-Phosphonooxypyruvate. 3-Phospho-D-glycerate + NAD+ <=> 3-Phosphonooxypyruvate + NADH + H+ (R01513, EC 1.1.1.95). Catalysed by D-3-phosphoglycerate dehydrogenase / 2-oxoglutarate reductase: serA (SAMEA4530647_0585).
D-Ribose 5-phosphate <=> 5-Phospho-alpha-D-ribose 1-diphosphate. ATP + D-Ribose 5-phosphate <=> AMP + 5-Phospho-alpha-D-ribose 1-diphosphate (R01049, EC 2.7.6.1). Catalysed by ribose-phosphate pyrophosphokinase: prs (SAMEA4530647_2384).
L-Glutamate => L-threo-3-Methylaspartate. L-threo-3-Methylaspartate <=> L-Glutamate (R00262, EC 5.4.99.1). Catalysed by methylaspartate mutase sigma subunit: mutS_3 (SAMEA4530647_2262); methylaspartate mutase epsilon subunit: mutE (SAMEA4530647_2260).
L-threo-3-Methylaspartate => Mesaconate. L-threo-3-Methylaspartate <=> Mesaconate + Ammonia (R03696, EC 4.3.1.2). Catalysed by methylaspartate ammonia-lyase: SAMEA4530647_2259.
4-Hydroxybutanoic acid <=> 4-Hydroxybutyryl-CoA. 4-Hydroxybutanoic acid + Acetyl-CoA <=> 4-Hydroxybutyryl-CoA + Acetate (R05336, EC 2.8.3.-). Catalysed by 4-hydroxybutyrate CoA-transferase: scpC (SAMEA4530647_0380).
Butanoyl-CoA => Crotonoyl-CoA. Butanoyl-CoA + FAD <=> FADH2 + Crotonoyl-CoA (R01175, EC 1.3.8.1). Catalysed by butyryl-CoA dehydrogenase: SAMEA4530647_1847, SAMEA4530647_1850, SAMEA4530647_2130.
(S)-3-Hydroxybutanoyl-CoA <=> Acetoacetyl-CoA. (S)-3-Hydroxybutanoyl-CoA + NADP+ <=> Acetoacetyl-CoA + NADPH + H+ (R01976, EC 1.1.1.157). Catalysed by 3-hydroxybutyryl-CoA dehydrogenase: fadB2 (SAMEA4530647_2127).
2-Oxoglutarate => Succinyl-CoA. 2-Oxoglutarate + CoA + NAD+ <=> Succinyl-CoA + CO2 + NADH + H+ (R08549, EC 1.2.1.105). Catalysed by dihydrolipoyl dehydrogenase: pdhD.
alpha-D-Glucose 6-phosphate <=> beta-D-Fructose 6-phosphate (R02740, EC 5.3.1.9). Catalysed by glucose-6-phosphate isomerase: pgi.
L-Serine => Ammonia + Pyruvate. L-Serine <=> Pyruvate + Ammonia (R00220, EC 4.3.1.17, 4.3.1.19). Catalysed by L-serine dehydratase: sdhB (SAMEA4530647_1743), sdhA (SAMEA4530647_1744); threonine dehydratase: tdcB (SAMEA4530647_2325).
Ammonia => Carbamoyl phosphate. ATP + Ammonia + HCO3- <=> ADP + Carbamoyl phosphate + H2O (R00150, EC 2.7.2.2). Catalysed by carbamate kinase: arcC1 (SAMEA4530647_2224).

## Modules complete in this genome
Cysteine biosynthesis, serine => cysteine (M00021)
Glycolysis, core module involving three-carbon compounds (M00002)
PRPP biosynthesis, ribose-5P => PRPP (M00005)
Glycolysis (Embden-Meyerhof pathway), glucose => pyruvate (M00001)
Pentose phosphate pathway, non-oxidative phase, fructose-6P => ribose-5P (M00007)
Phosphate acetyltransferase-acetate kinase pathway, acetyl-CoA => acetate (M00579)
Pyruvate oxidation, pyruvate => acetyl-CoA (M00307)
